One subsystem of model_Lplantarum_diamond_sampler (BioSystemsUM/merlinv4_paper), a genome-scale metabolic model of Lactiplantibacillus plantarum WCFS1: 11 reactions and 17 genes.

1. UTP + D-Glucose 1-phosphate <=> Diphosphate + UDP-glucose, EC 2.7.7.64, 2.7.7.9
   D-Glucose 1-phosphate + UTP <=> Diphosphate + UDP-glucose  (inside)
   Genes: lp_0757
   KEGG R00289

2. UDP-glucose + 1,2-Diacyl-sn-glycerol <=> UDP + 1,2-Diacyl-3-alpha-D-glucosyl-sn-glycerol, EC 2.4.1.337
   1,2-Diacyl-sn-glycerol + UDP-glucose <=> 1,2-Diacyl-3-alpha-D-glucosyl-sn-glycerol + UDP  (inside)
   Genes: lp_1275
   KEGG R10850

3. Digalactosyl-diacylglycerol + H2O <=> 1,2-Diacyl-3-beta-D-galactosyl-sn-glycerol + D-Galactose, EC 3.2.1.22
   H2O + Digalactosyl-diacylglycerol <=> 1,2-Diacyl-3-beta-D-galactosyl-sn-glycerol + D-Galactose  (inside)
   Genes: lp_3485
   KEGG R04470

4. Propane-1,3-diol + NAD+ <=> 3-Hydroxypropanal + NADH + H+, EC 1.1.1.202
   Propane-1,3-diol + NAD+ <=> H+ + NADH + 3-Hydroxypropanal  (inside)
   Genes: lp_3051
   KEGG R03119

5. Acyl-[acyl-carrier protein] + Orthophosphate <=> Acyl phosphate + Acyl-carrier protein, EC 2.3.1.274
   Acyl-[acyl-carrier protein] + Orthophosphate <=> Acyl-carrier protein + Acyl phosphate  (inside)
   Genes: lp_1628
   KEGG R12240

6. Acyl phosphate + sn-Glycerol 3-phosphate <=> 1-Acyl-sn-glycerol 3-phosphate + Orthophosphate, EC 2.3.1.275
   sn-Glycerol 3-phosphate + Acyl phosphate <=> 1-Acyl-sn-glycerol 3-phosphate + Orthophosphate  (inside)
   Genes: lp_1842
   KEGG R12241

7. Phosphoenolpyruvate + Glycerone <=> Pyruvate + Glycerone phosphate, EC 2.7.1.121
   Phosphoenolpyruvate + Glycerone <=> Glycerone phosphate + Pyruvate  (inside)
   Genes: lp_0166 or lp_0170 or lp_0169 or lp_0168
   KEGG R01012

8. ATP + Glycerol <=> ADP + sn-Glycerol 3-phosphate, EC 2.7.1.30
   ATP + Glycerol <=> sn-Glycerol 3-phosphate + ADP  (inside)
   Genes: lp_1250 or lp_0370 or lp_0834
   KEGG R00847

9. D-Glyceraldehyde + NAD+ + H2O <=> D-Glycerate + NADH + H+, EC 1.2.1.3
   H2O + D-Glyceraldehyde + NAD+ <=> H+ + D-Glycerate + NADH  (inside)
   Genes: lp_2873
   KEGG R01752

10. D-Glycerate + ATP <=> 2-Phospho-D-glycerate + ADP, EC 2.7.1.165
   D-Glycerate + ATP <=> 2-Phospho-D-glycerate + ADP  (inside)
   Genes: lp_3266
   KEGG R08572

11. ATP + 1,2-Diacyl-sn-glycerol <=> ADP + Phosphatidate, EC 2.7.1.107
   ATP + 1,2-Diacyl-sn-glycerol <=> ADP + Phosphatidate  (inside)
   Genes: lp_1150 or lp_1968
   KEGG R02240

Subsystem: Glycerolipid metabolism